AGORA2 Campylobacter coli 111 3, a genome-scale metabolic model of Campylobacter coli 111 3: subsystems with one or two reactions

Ascorbate and aldarate metabolism
1. 2-Dehydro-3-deoxy-L-arabinonate hydro-lyase, EC 4.2.1.43
   2-Dehydro-3-deoxy-L-pentonate -> 2,5-Dioxopentanoate + H2O  (cytosol)
   Genes: CCO1_RS04860 or WP_002781088.1
2. L-Gulono-1,4-lactone lactonohydrolase
   L-gulono-1,4-lactone + H2O <-> L-gulonate + H+  (cytosol)
   Genes: WP_002810734.1

Benzoate degradation
1. 4-oxalocrotonate tautomerase, EC 5.3.2.6
   2-Hydroxymuconate <-> 4-Oxalocrotonate  (cytosol)
   Genes: CCO1_RS00525
2. 4-carboxymuconolactone decarboxylase, EC 4.1.1.44
   2-Carboxy-2,5-dihydro-5-oxofuran-2-acetate + H+ -> 5-Oxo-4,5-dihydrofuran-2-acetate + CO2  (cytosol)
   Genes: trpC

Butanoate metabolism
1. 2-hydroxyglutarate dehydrogenase, EC 1.1.99.2
   2-Oxoglutarate + H+ + NADH <-> 2-hydroxyglutarate + NAD+  (cytosol)
   Genes: serA

Toluene degradation
1. (3S)-3-Hydroxyacyl-CoA:NAD+ oxidoreductase
   (Hydroxymethylphenyl)succinyl-CoA + NAD+ <-> Benzoylsuccinyl-CoA + H+ + NADH  (cytosol)
   Genes: WP_002782231.1
2. 4-Carboxymethyl-4-methylbut-2-en-1,4-olide methylmutase
   4-Methylmuconolactone <-> 3-Methylmuconolactone  (cytosol)
   Genes: purE

Aminobenzoate degradation
1. 4 hydroxybenzoate carboxy lyase phenol forming
   4-hydroxybenzoate + H+ <-> CO2 + Phenol  (cytosol)
   Genes: CCO1_RS07155 or FOC43_RS02045 or WP_002780378.1
2. Acylamide aminohydrolase, EC 3.5.1.4
   Benzamide + H2O -> benzoate + Ammonium  (cytosol)
   Genes: CCO1_RS04315 or CCO1_RS00955

Plant polysaccharide degradation
1. UDP-apiose:apigenin 7-O-beta-D-glucoside 2-O-beta-D-apiofuranosyltransferase
   Apigenin 7-O-beta-D-glucoside + UDP-apiose <-> Apigenin 7-O-[beta-D-apiosyl-(1->2)-beta-D-glucoside] + H+ + UDP  (cytosol)
   Genes: CCO1_RS02480

Steroid metabolism
1. Acetyl-CoA:cortisol O-acetyltransferase
   Acetyl-CoA + cortisol <-> CoA + Hydrocortisone acetate  (cytosol)
   Genes: cysE
2. 3alpha,7alpha,24-trihydroxy-5beta-cholestanoyl-CoA oxidoreductase (NAD)
   25(S)-trihydroxycoprostanoyl-CoA + NAD+ <-> 3a,7a-Dihydroxy-5b-24-oxocholestanoyl-CoA + H+ + NADH  (cytosol)
   Genes: WP_002782231.1

Nucleotide salvage pathway
1. Adenine Phosphoribosyltransferase, EC 2.4.2.7, 2.4.2.8
   Adenine + 5-Phospho-alpha-D-ribose 1-diphosphate -> AMP + Diphosphate  (cytosol)
   Genes: apt or CCO1_RS02985
2. uracil phosphoribosyltransferase, EC 2.4.2.9
   5-Phospho-alpha-D-ribose 1-diphosphate + uracil -> Diphosphate + UMP  (cytosol)
   Genes: (CCO1_RS01755 or WP_002782012.1) and unknown gene

Zeatin biosynthesis
1. O-Acetyl-L-serine acetate-lyase (adding N6-substituted adenine)
   O-Acetyl-L-serine + trans-Zeatin <-> Acetate + H+ + Lupinate  (cytosol)
   Genes: WP_002781555.1

Transport, extracellular
1. Benzamide diffusion extracellular to periplasm
   Benzamide [extracellular space] <-> Benzamide [periplasm]

C5-branched dibasic acid metabolism
1. (3S)-citryl-CoA oxaloacetate-lyase (acetyl-CoA-forming)
   (3S)-Citryl-CoA <-> Acetyl-CoA + H+ + Oxaloacetate  (cytosol)
   Genes: mltG

Squalene and cholesterol synthesis
1. Diphosphomevalonate Decarboxylase, Cytosol
   (R)-5-Diphosphomevalonate + ATP -> ADP + CO2 + Isopentenyl diphosphate + phosphate  (cytosol)
   Genes: WP_002780202.1
2. (2E,6E)-farnesyl-diphosphate diphosphate-lyase(alpha-farnesene-forming)
   Farnesyl diphosphate <-> alpha-Farnesene + Diphosphate  (cytosol)
   Genes: CCO1_RS01940 or WP_002781950.1

tRNA Charging
1. glutamyl-tRNA reductase, EC 1.2.1.70
   L-Glutamyl-tRNA(Glu) + H+ + NADPH -> L-Glutamate 1-semialdehyde + NADP+ + tRNA (Glu)  (cytosol)
   Genes: hemA or CCO1_RS05375
2. Glutamyl-tRNA synthetase, EC 6.1.1.17
   ATP + L-glutamate + tRNA (Glu) -> AMP + L-Glutamyl-tRNA(Glu) + Diphosphate  (cytosol)
   Genes: CCO1_RS01765

Taurine and hypotaurine metabolism
1. 3-Sulfoalanine Carboxy-Lyase, EC 4.1.1.15, 4.1.1.29
   L-cysteate(1-) + H+ -> CO2 + Taurine  (cytosol)
   Genes: CCO1_RS08195 or speA
2. L-arginine:taurine amidinotransferase
   L-arginine + Taurine <-> Ornithine + Taurocyamine  (cytosol)
   Genes: FOC43_RS06105 or CCO1_RS01545

Histone phosphorylation
1. [Protein]-L-serine epimerase
   Protein serine <-> [Protein]-D-serine  (cytosol)
   Genes: murI or CCO1_RS01850
2. ATP:protein-L-histidine N(pi)-phosphotransferase
   ATP + Protein histidine -> ADP + H+ + Protein N-pros-phosphohistidine  (cytosol)
   Genes: FOC43_RS04170 or CCO1_RS03335

Nicotine degradation
1. Methylitaconate delta2-delta3-isomerase
   Methylitaconate <-> 2,3-Dimethylmaleate  (cytosol)
   Genes: FOC43_RS03075

Limonene and pinene degradation
1. cis-2-Methyl-5-isopropylhexa-2,5-dienal dehydrogenase
   cis-2-Methyl-5-isopropylhexa-2,5-dienal + H2O + NAD+ <-> cis-2-Methyl-5-isopropylhexa-2,5-dienoic acid + 2 H+ + NADH  (cytosol)
   Genes: CCO1_RS08295 or WP_002780035.1
2. trans-2-Methyl-5-isopropylhexa-2,5-dienal dehydrogenase
   H2O + NAD+ + trans-2-Methyl-5-isopropylhexa-2,5-dienal <-> 2 H+ + NADH + trans-2-Methyl-5-isopropylhexa-2,5-dienoic acid  (cytosol)
   Genes: CCO1_RS08295 or WP_002780035.1

Naphthalene degradation
1. Spore photoproduct lyase (EC 4.1.99.-)
   2-Methylnaphthalene + Fumarate -> Naphthyl-2-methyl-succinic acid  (cytosol)
   Genes: FOC43_RS01160

Cyanoamino acid metabolism
1. (Z)-phenylacetaldehyde-oxime hydro-lyase
   (Z)-Phenylacetaldehyde oxime <-> Benzyl cyanide + H2O  (cytosol)
   Genes: FOC43_RS02950 or CCO1_RS02885

Oxidative phosphorylation
1. Inorganic Diphosphatase, EC 3.6.1.1
   H2O + Diphosphate -> H+ + 2 phosphate  (cytosol)
   Genes: ppa or CCO1_RS03125

Carbon fixation in photosynthetic organisms
1. Sedoheptulose 1,7-bisphosphate 1-phosphohydrolase
   H2O + Sedoheptulose 1,7-bisphosphate -> phosphate + Sedoheptulose 7-phosphate  (cytosol)
   Genes: CCO1_RS03900

Starch and sucrose metabolism
1. Sucrose:sucrose 1F-beta-D-fructosyltransferase
   2 Sucrose <-> 1F-beta-D-Fructosylsucrose + D-glucose  (cytosol)
   Genes: CCO1_RS02245 or WP_002777808.1 or WP_002781883.1

Isoquinoline alkaloid biosynthesis
1. S-Adenosyl-L-methionine:unsaturated-phospholipid methyltransferase
   S-Adenosyl-L-methionine + Phospholipid olefinic fatty acid <-> S-Adenosyl-L-homocysteine + H+ + Phospholipid methylene fatty acid  (cytosol)
   Genes: CCO1_RS02640

Selenoamino acid metabolism
1. Selenophosphate Synthase, EC 2.7.9.3
   ATP + H2O + Selenide -> AMP + phosphate + Selenophosphate  (cytosol)
   Genes: CCO1_RS04520

Bile acid synthesis
1. Alcohol Dehydrogenase Bile Acid Biosynthesis
   NAD+ + 5beta-cholestane-3alpha,7alpha,26-triol <-> H+ + NADH + 3alpha,7alpha-dihydroxy-5beta-cholestan-26-al  (cytosol)
   Genes: CCO1_RS04945 or WP_002782240.1